Cardiolipin Biosynthesis CL(14:0/16:1(9Z)/20:3(11Z,14Z,17Z)/20:2(11Z,14Z)) (SMP0200226)

Organism: Homo sapiens
Category: Metabolite Pathway / Metabolic

Summary:
Cardiolipin (CL) is an important component of the inner mitochondrial membrane where it constitutes about 20% of the total lipid composition. It is essential for the optimal function of numerous enzymes that are involved in mitochondrial energy metabolism (Wikipedia). Cardiolipin biosynthesis occurs mainly in the mitochondria, but there also exists an alternative synthesis route for CDP-diacylglycerol that takes place in the endoplasmic reticulum. This second route may supplement this pathway. All membrane-localized enzymes are coloured dark green in the image. First, dihydroxyacetone phosphate (or glycerone phosphate) from glycolysis is used by the cytosolic enzyme glycerol-3-phosphate dehydrogenase [NAD(+)] to synthesize sn-glycerol 3-phosphate. Second, the mitochondrial outer membrane enzyme glycerol-3-phosphate acyltransferase esterifies an acyl-group to the sn-1 position of sn-glycerol 3-phosphate to form 1-acyl-sn-glycerol 3-phosphate (lysophosphatidic acid or LPA). Third, the enzyme 1-acyl-sn-glycerol-3-phosphate acyltransferase converts LPA into phosphatidic acid (PA or 1,2-diacyl-sn-glycerol 3-phosphate) by esterifying an acyl-group to the sn-2 position of the glycerol backbone. PA is then transferred to the inner mitochondrial membrane to continue cardiolipin synthesis. Fourth, magnesium-dependent phosphatidate cytidylyltransferase catalyzes the conversion of PA into CDP-diacylglycerol. Fifth, CDP-diacylglycerol--glycerol-3-phosphate 3-phosphatidyltransferase synthesizes phosphatidylglycerophosphate (PGP). Sixth, phosphatidylglycerophosphatase and protein-tyrosine phosphatase dephosphorylates PGP to form phosphatidylglycerol (PG). Last, cardiolipin synthase catalyzes the synthesis of cardiolipin by transferring a phosphatidyl group from a second CDP-diacylglycerol to PG. It requires a divalent metal cation cofactor.

References:
PMID 16678169, PMID 21173190, PMID 22409430, PMID 16460752, PMID 24549054, PMID 7772607, PMID 14702039, PMID 17974005